One subsystem of Path2Models BMID000000142039, a genome-scale metabolic model of Renibacterium salmoninarum (strain ATCC 33209 / DSM 20767 / JCM 11484 / NBRC 15589 / NCIMB 2235): 6 reactions.
The model assigns no subsystems; reactions are grouped by the KEGG pathway of their KEGG reaction, so a group may be only a fragment of its pathway. Arrows are two-way because the pipeline did not curate directions.

reaction | equation | compartment | EC | gene rule | PMID
4,5:9,10-diseco-3-hydroxy-5,9,17-trioxoandrosta-1(10),2-diene-4-oate hydrolase ( (2Z,4Z)-2-hydroxyhexa-2,4-dienoate-forming) | H2O + 3-Hydroxy-5,9,17-trioxo-4,5:9,10-disecoandrosta-1(10),2-dien-4-oate <-> H(+) + 2-Hydroxy-cis-hex-2,4-dienoate + 9,17-dioxo-1,2,3,4,10,19-hexanorandrostan-5-oate | intracellular | 3.7.1.17 | - | -
3,4-Dihydroxy-9,10-secoandrosta-1,3,5(10)-triene-9,17-dione:oxygen 4,5-oxidoreductase (decyclizing) | H(+) + 3-Hydroxy-5,9,17-trioxo-4,5:9,10-disecoandrosta-1(10),2-dien-4-oate <-> 3,4-dihydroxy-9,10-secoandrosta-1,3,5(10)-triene-9,17-dione + dioxygen | intracellular | 1.13.11.25 | - | -
3-hydroxy-9,10-secoandrosta-1,3,5(10)-triene-9,17-dione,FMNH2:oxygen oxidoreductase | H(+) + H2O + 3,4-dihydroxy-9,10-secoandrosta-1,3,5(10)-triene-9,17-dione + flavin mononucleotide <-> FMNH2 + dioxygen + 3-hydroxy-9,10-secoandrosta-1,3,5(10)-triene-9,17-dione | intracellular | 1.14.14.12 | - | -
R09885 | 3-hydroxy-9,10-secoandrosta-1,3,5(10)-triene-9,17-dione <-> 9alpha-hydroxyandrosta-1,4-diene-3,17-dione | intracellular | - | - | -
androsta-1,4-diene-3,17-dione,NADH:oxygen oxidoreductase (9alpha-hydroxylating) | H2O + 9alpha-hydroxyandrosta-1,4-diene-3,17-dione + NAD(+) <-> H(+) + NADH(2-) + androsta-1,4-diene-3,17-dione + dioxygen | intracellular | 1.14.13.142 | - | -
androstenedione:acceptor Delta1-oxidoreductase | androstenedione + an oxidized electron acceptor <-> AH2 + androsta-1,4-diene-3,17-dione | intracellular | 1.3.99.4 | - | -

Subsystem: Steroid degradation